# Cardiolipin Biosynthesis CL(18:0/18:2(9Z,12Z)/18:3(9Z,12Z,15Z)/22:1(13Z)) (SMP0099223, PW100246)

Organism: Drosophila melanogaster
Category: Metabolic

## Description
Cardiolipin (CL) is an important component of the inner mitochondrial membrane where it constitutes about 20% of the total lipid composition. It is essential for the optimal function of numerous enzymes that are involved in mitochondrial energy metabolism (Wikipedia). Cardiolipin biosynthesis occurs mainly in the mitochondria, but there also exists an alternative synthesis route for CDP-diacylglycerol that takes place in the endoplasmic reticulum. This second route may supplement this pathway. All membrane-localized enzymes are coloured dark green in the image. First, dihydroxyacetone phosphate (or glycerone phosphate) from glycolysis is used by the cytosolic enzyme glycerol-3-phosphate dehydrogenase [NAD(+)] to synthesize sn-glycerol 3-phosphate. Second, the mitochondrial outer membrane enzyme glycerol-3-phosphate acyltransferase esterifies an acyl-group to the sn-1 position of sn-glycerol 3-phosphate to form 1-acyl-sn-glycerol 3-phosphate (lysophosphatidic acid or LPA). Third, the enzyme 1-acyl-sn-glycerol-3-phosphate acyltransferase converts LPA into phosphatidic acid (PA or 1,2-diacyl-sn-glycerol 3-phosphate) by esterifying an acyl-group to the sn-2 position of the glycerol backbone. PA is then transferred to the inner mitochondrial membrane to continue cardiolipin synthesis. Fourth, magnesium-dependent phosphatidate cytidylyltransferase catalyzes the conversion of PA into CDP-diacylglycerol. Fifth, CDP-diacylglycerol--glycerol-3-phosphate 3-phosphatidyltransferase synthesizes phosphatidylglycerophosphate (PGP). Sixth, phosphatidylglycerophosphatase and protein-tyrosine phosphatase dephosphorylates PGP to form phosphatidylglycerol (PG). Last, cardiolipin synthase catalyzes the synthesis of cardiolipin by transferring a phosphatidyl group from a second CDP-diacylglycerol to PG. It requires a divalent metal cation cofactor.

## Reactions and transport
1. NADH + Dihydroxyacetone phosphate + Hydrogen Ion => NAD + Glycerol 3-phosphate; enzyme: Glycerol-3-phosphate dehydrogenase [NAD(+)], cytoplasmic (Gpdh)
2. Stearoyl-CoA + Glycerol 3-phosphate => Coenzyme A + LPA(18:0/0:0); enzyme: BcDNA.GH07066 (mino)
3. Linoleoyl-CoA + LPA(18:0/0:0) => Coenzyme A + PA(18:0/18:2(9Z,12Z)); enzyme: 1-acyl-sn-glycerol-3-phosphate acyltransferase (Agpat1)
4. Transport: PA(18:0/18:2(9Z,12Z)) [Mitochondrial Outer Membrane] => PA(18:0/18:2(9Z,12Z)) [Mitochondrial Inner Membrane]
5. Cytidine triphosphate + PA(18:0/18:2(9Z,12Z)) => CDP-DG(18:0/18:2(9Z,12Z)) + Pyrophosphate; enzyme: Phosphatidate cytidylyltransferase (CdsA-RA); EC 2.7.7.41
6. CDP-DG(18:0/18:2(9Z,12Z)) + Glycerol 3-phosphate => Cytidine monophosphate + PGP(18:0/18:2(9Z,12Z)); enzyme: CDP-diacylglycerol--glycerol-3-phosphate 3-phosphatidyltransferase (PL D); EC 2.7.8.5
7. Water + PGP(18:0/18:2(9Z,12Z)) => PG(18:0/18:2(9Z,12Z)) + Phosphate; enzyme: Phosphatidylglycerophosphatase and protein-tyrosine phosphatase 1 (PTPMT1)
8. CDP-DG(18:3(9Z,12Z,15Z)/22:1(13Z)) + PG(18:0/18:2(9Z,12Z)) => Cytidine monophosphate + CL(18:0/18:2(9Z,12Z)/18:3(9Z,12Z,15Z)/22:1(13Z)); enzyme: Probable cardiolipin synthase (CMP-forming) (CLS)

## Linked pathways
Glycolysis via Dihydroxyacetone phosphate

## Proteins
Phosphatidate cytidylyltransferase (CdsA-RA, B6IDT4); BcDNA.GH07066 (mino, Q9Y137); 1-acyl-sn-glycerol-3-phosphate acyltransferase (Agpat1, Q9VYJ4); Glycerol-3-phosphate dehydrogenase [NAD(+)], cytoplasmic (Gpdh, Q9VML0); CDP-diacylglycerol--glycerol-3-phosphate 3-phosphatidyltransferase (PL D, Q9VE36); Phosphatidylglycerophosphatase and protein-tyrosine phosphatase 1 (PTPMT1, Q9VCI6); Probable cardiolipin synthase (CMP-forming) (CLS, Q9VBN4)

## Metabolites
CDP-DG(18:0/18:2(9Z,12Z)); CDP-DG(18:3(9Z,12Z,15Z)/22:1(13Z)); CL(18:0/18:2(9Z,12Z)/18:3(9Z,12Z,15Z)/22:1(13Z)); Coenzyme A; Cytidine monophosphate; Cytidine triphosphate; Dihydroxyacetone phosphate; Glycerol 3-phosphate; Hydrogen Ion; LPA(18:0/0:0); Linoleoyl-CoA; NAD; NADH; PA(18:0/18:2(9Z,12Z)); PG(18:0/18:2(9Z,12Z)); PGP(18:0/18:2(9Z,12Z)); Phosphate; Pyrophosphate; Stearoyl-CoA; Water